A KEGG organism pathway
Organism: Bathycoccus prasinos (Eukaryotes > Plants > Green algae > Mamiellophyceae)
Projected from a reference pathway through KEGG orthologs, so not all of it need apply to this organism.

## Reaction sequence 1
Step 1: Nitrate => Nitrite. Nitrite + NAD+ + H2O <=> Nitrate + NADH + H+ (R00794, EC 1.7.1.1, 1.7.1.2). Catalysed by nitrate reductase (NAD(P)H): Bathy02g01530, Bathy02g01540. Alternatively: Nitrite + NADP+ + H2O <=> Nitrate + NADPH + H+ (R00796, EC 1.7.1.2, 1.7.1.3). Catalysed by nitrate reductase (NAD(P)H): Bathy02g01530, Bathy02g01540.
Step 2: Nitrite => Ammonia. Ammonia + 2 H2O + 6 Oxidized ferredoxin <=> Nitrite + 6 Reduced ferredoxin + 6 H+ (R00790, EC 1.7.7.1). Catalysed by ferredoxin-nitrite reductase: Bathy02g01510.

The pathway described above: Nitrogen cycle - Bathycoccus prasinos
KEGG pathway bpg01310
Class: Pathway map

## Modules complete in this genome
* Assimilatory nitrate reduction, nitrate => ammonia (M00531)
